De Novo Triacylglycerol Biosynthesis TG(24:1(15Z)/18:4(6Z,9Z,12Z,15Z)/20:5(5Z,8Z,11Z,14Z,17Z)) (SMP0024073, PW024948)

Organism: Homo sapiens
Category: Metabolic

Summary
A triglyceride (TG, triacylglycerol, TAG, or triacylglyceride) is an ester derived from glycerol and three fatty acids. Triglycerides are the main constituents of body fat in humans and other animals, as well as vegetable fat. They are also present in the blood to enable the bidirectional transference of adipose fat and blood glucose from the liver, and are a major component of human skin oils. (Wikipedia) De novo biosynthesis of triglycerides is also known as the phosphatidic acid pathway, and it is mainly associated with the liver and adipose tissue. All membrane-localized enzymes are coloured dark green in the image. First, dihydroxyacetone phosphate (or glycerone phosphate) from glycolysis is used by the cytosolic enzyme glycerol-3-phosphate dehydrogenase [NAD(+)] to synthesize sn-glycerol 3-phosphate. Second, the mitochondrial outer membrane enzyme glycerol-3-phosphate acyltransferase esterifies an acyl-group to the sn-1 position of sn-glycerol 3-phosphate to form 1-acyl-sn-glycerol 3-phosphate (lysophosphatidic acid or LPA). The next three steps are localized to the endoplasmic reticulum membrane. The enzyme 1-acyl-sn-glycerol-3-phosphate acyltransferase converts LPA into phosphatidic acid (1,2-diacyl-sn-glycerol 3-phosphate) by esterifying an acyl-group to the sn-2 position of the glycerol backbone. Next, magnesium-dependent phosphatidate phosphatase catalyzes the conversion of phosphatidic acid into diacylglycerol. Last, the enzyme diacylglycerol O-acyltransferase synthesizes triacylglycerol from diacylglycerol and a fatty acyl-CoA.

Proteins
Glycerol-3-phosphate acyltransferase 1, mitochondrial (GPAM, Q9HCL2); Glycerol-3-phosphate dehydrogenase [NAD(+)], cytoplasmic (GPD1, P21695); 1-acyl-sn-glycerol-3-phosphate acyltransferase alpha (AGPAT1, Q99943); Diacylglycerol O-acyltransferase 1 (DGAT1, O75907); Phosphatidate phosphatase LPIN1 (LPIN1, Q14693)

Metabolites
Coenzyme A; DG(24:1(15Z)/18:4(6Z,9Z,12Z,15Z)/0:0); Dihydroxyacetone phosphate; Eicosapentaenoyl-CoA; Glycerol 3-phosphate; Hydrogen Ion; LPA(24:1(15Z)/0:0); NAD; NADH; Nervonoyl-CoA; PA(24:1(15Z)/18:4(6Z,9Z,12Z,15Z)); Phosphate; Stearidonoyl-CoA; TG(24:1(15Z)/18:4(6Z,9Z,12Z,15Z)/20:5(5Z,8Z,11Z,14Z,17Z)); Water

Steps
1. NADH + Dihydroxyacetone phosphate + Hydrogen Ion => NAD + Glycerol 3-phosphate; catalyst: Glycerol-3-phosphate dehydrogenase [NAD(+)], cytoplasmic (GPD1)
2. Nervonoyl-CoA + Glycerol 3-phosphate => Coenzyme A + LPA(24:1(15Z)/0:0); catalyst: Glycerol-3-phosphate acyltransferase 1, mitochondrial (GPAM)
3. LPA(24:1(15Z)/0:0) + Stearidonoyl-CoA => Coenzyme A + PA(24:1(15Z)/18:4(6Z,9Z,12Z,15Z)); catalyst: 1-acyl-sn-glycerol-3-phosphate acyltransferase alpha (AGPAT1)
4. Water + PA(24:1(15Z)/18:4(6Z,9Z,12Z,15Z)) => DG(24:1(15Z)/18:4(6Z,9Z,12Z,15Z)/0:0) + Phosphate; catalyst: Phosphatidate phosphatase LPIN1 (LPIN1)
5. DG(24:1(15Z)/18:4(6Z,9Z,12Z,15Z)/0:0) + Eicosapentaenoyl-CoA => Coenzyme A + TG(24:1(15Z)/18:4(6Z,9Z,12Z,15Z)/20:5(5Z,8Z,11Z,14Z,17Z)); catalyst: Diacylglycerol O-acyltransferase 1 (DGAT1)

Linked pathways
Glycolysis via Dihydroxyacetone phosphate

References
PMID 18238778, PMID 21873652, PMID 16214399, PMID 8944226, PMID 24549054, PMID 7772607, PMID 14702039, PMID 17974005